# Propanoate metabolism - Wolbachia endosymbiont of Cimex lectularius
KEGG pathway wcl00640
Organism: Wolbachia endosymbiont of Cimex lectularius (Prokaryotes > Bacteria > Alphaproteobacteria > Wolbachia)
Projected from a reference pathway through KEGG orthologs, so not all of it need apply to this organism.
Class: Metabolism > Carbohydrate metabolism

[Reactions]
- Propanoyl-CoA => (S)-Methylmalonyl-CoA. ATP + Propanoyl-CoA + HCO3- <=> ADP + Orthophosphate + (S)-Methylmalonyl-CoA (R01859, EC 6.4.1.3). Catalysed by propionyl-CoA carboxylase alpha subunit: pccA (WCLE_005660); propionyl-CoA carboxylase beta subunit: pccB (WCLE_003700).
- (Z)-But-2-ene-1,2,3-tricarboxylate <=> (2S,3R)-3-Hydroxybutane-1,2,3-tricarboxylate. (2S,3R)-3-Hydroxybutane-1,2,3-tricarboxylate <=> (Z)-But-2-ene-1,2,3-tricarboxylate + H2O (R04425, EC 4.2.1.99). Catalysed by aconitate hydratase A / 2-methylisocitrate dehydratase: acnA (WCLE_00150).
- Enzyme N6-(dihydrolipoyl)lysine => Enzyme N6-(lipoyl)lysine. Enzyme N6-(dihydrolipoyl)lysine + NAD+ <=> Enzyme N6-(lipoyl)lysine + NADH + H+ (R07618, EC 1.8.1.4). Catalysed by dihydrolipoyl dehydrogenase: lpd (WCLE_002730), lpd (WCLE_011520).
- Malonyl-CoA => Acetyl-CoA. Malonyl-CoA <=> Acetyl-CoA + CO2 (R00233, EC 4.1.1.9). Catalysed by malonyl-CoA decarboxylase: mcd (WCLE_004080).
- Succinate <=> Succinyl-CoA. ATP + Succinate + CoA <=> ADP + Orthophosphate + Succinyl-CoA (R00405, EC 6.2.1.5). Catalysed by succinyl-CoA synthetase alpha subunit: sucD (WCLE_005100); succinyl-CoA synthetase beta subunit: sucC (WCLE_005090).
